Peptidoglycan biosynthesis in an organism or community that the file does not name
Subsystem of AAA041L13 (celawson87/reverseEcology), a genome-scale metabolic model of an organism or community that the file does not name. It holds 5 reactions and 4 genes.
The model file names no subsystems; reactions are grouped by the subsystem or pathway that their identifiers have in BiGG, VMH, KEGG or MetaCyc, so a group may be only a fragment of its pathway.

1. UDPMurAc(oyl-L-Ala-D-gamma-Glu-L-Lys-D-Ala-D-Ala):undecaprenyl-, EC 2.7.8.13
   Undecaprenylphosphate + UDP-N-acetylmuramoyl-L-alanyl-D-glutamyl-6-carboxy-L-lysyl-D-alanyl- D-alanine ⇌ UMP + Undecaprenyl-diphospho-N-acetylmuramoyl-L-alanyl-D-glutamyl-meso-2-6-diaminopimeloyl-D-alanyl-D-alanine  (cytosol)
   Genes: AAA041L13_CDS_1533

2. UDPMurAc(oyl-L-Ala-D-gamma-Glu-L-Lys-D-Ala-D-Ala):undecaprenyl-, EC 2.7.8.13
   Undecaprenylphosphate + UDPMurAc(oyl-L-Ala-D-gamma-Glu-L-Lys-D-Ala-D-Ala) ⇌ UMP + MurAc(oyl-L-Ala-D-gamma-Glu-L-Lys-D-Ala-D-Ala)-diphospho- undecaprenol  (cytosol)
   Genes: AAA041L13_CDS_1533

3. UDP-N-acetylglucosamine-N-acetylmuramyl-(pentapeptide)pyrophosphoryl-undecaprenol N-acetylglucosamine transferase, EC 2.4.1.227
   UDP-N-acetylglucosamine + MurAc(oyl-L-Ala-D-gamma-Glu-L-Lys-D-Ala-D-Ala)-diphospho- undecaprenol ⇌ UDP + Undecaprenyl-diphospho-N-acetylmuramoyl-(N-acetylglucosamine)-L-alanyl-gamma-D-glutamyl-L-lysyl-D-alanyl-D-alanine  (cytosol)
   Genes: AAA041L13_CDS_1536

4. Undecaprenyl-diphospho-N-acetylmuramoyl-(N-acetylglucosamine)-, EC 6.3.5.-
   ATP + NH3 + Undecaprenyl-diphospho-N-acetylmuramoyl-(N-acetylglucosamine)-L-alanyl-gamma-D-glutamyl-L-lysyl-D-alanyl-D-alanine → ADP + Phosphate + H+ + Undecaprenyl-diphospho-N-acetylmuramoyl-(N-acetylglucosamine)-L-alanyl-D-isoglutaminyl-L-lysyl-D-alanyl-D-alanine  (cytosol)
   Genes: AAA041L13_CDS_1669 or AAA041L13_CDS_1834

5. UDP-N-acetylglucosamine-N-acetylmuramyl-(pentapeptide)pyrophosphoryl-undecaprenol N-acetylglucosamine transferase, EC 2.4.1.227
   UDP-N-acetylglucosamine + Undecaprenyl-diphospho-N-acetylmuramoyl-L-alanyl-D-glutamyl-meso-2-6-diaminopimeloyl-D-alanyl-D-alanine ⇌ UDP + Undecaprenyl-diphospho-N-acetylmuramoyl--N-acetylglucosamine-L-ala-D-glu-meso-2-6-diaminopimeloyl-D-ala-D-ala  (cytosol)
   Genes: AAA041L13_CDS_1536